1653435.3 (emmamglass/ProbioticsAndWomensHealth): Biotin metabolism
Organism: Merdimonas faecis
3 reactions and 3 genes.
The model file names no subsystems; reactions are grouped by the subsystem or pathway that their identifiers have in BiGG, VMH, KEGG or MetaCyc, so a group may be only a fragment of its pathway.
The model names genes by KEGG entries, such as wci:WS105_0555. These are probably homologs, not this organism's own genes.

1. Biotin:CoA ligase (AMP-forming) (rxn00792_c), EC 6.2.1.11, 6.3.4.10, 6.3.4.11
   BIOT + ATP -> Biotinyl-5-AMP + PPi  (cytosol)
   Genes: wci:WS105_0555 or ral:Rumal_3107

2. Biotinyl-5'-AMP:apo-[carboxylase] ligase (AMP-forming) (rxn06864_c), EC 6.3.4.10, 6.3.4.11, 6.3.4.15
   Apo-[carboxylase] + Biotinyl-5-AMP <-> Holo-[carboxylase] + AMP + 2 H+  (cytosol)
   Genes: wci:WS105_0555 or ral:Rumal_3107

3. Pimelyl-[Acyl-Carrier Protein] Methyl Ester Hydrolase (rxn16573_c), EC 3.1.1.85
   O-[S-(6-methoxycarbonylhexanoyl)pantetheine-4'-phosphoryl]-L-serine(1-) residue + H2O <-> 7-Hydroxy-7-oxoheptanoyl-[acyl-carrier protein] + Methanol  (cytosol)
   Genes: frc:KX01_1305